Organism: Mus musculus
Category: Metabolite Pathway / Metabolic
Propagated by homology from SMP0016009

Summary
A triglyceride (TG, triacylglycerol, TAG, or triacylglyceride) is an ester derived from glycerol and three fatty acids. Triglycerides are the main constituents of body fat in humans and other animals, as well as vegetable fat. They are also present in the blood to enable the bidirectional transference of adipose fat and blood glucose from the liver, and are a major component of human skin oils (Wikipedia). De novo biosynthesis of triglycerides is also known as the phosphatidic acid pathway, and it is mainly associated with the liver and adipose tissue. All membrane-localized enzymes are coloured dark green in the image. First, dihydroxyacetone phosphate (or glycerone phosphate) from glycolysis is used by the cytosolic enzyme glycerol-3-phosphate dehydrogenase [NAD(+)] to synthesize sn-glycerol 3-phosphate. Second, the mitochondrial outer membrane enzyme glycerol-3-phosphate acyltransferase esterifies an acyl-group to the sn-1 position of sn-glycerol 3-phosphate to form 1-acyl-sn-glycerol 3-phosphate (lysophosphatidic acid or LPA). The next three steps are localized to the endoplasmic reticulum membrane. The enzyme 1-acyl-sn-glycerol-3-phosphate acyltransferase converts LPA into phosphatidic acid (1,2-diacyl-sn-glycerol 3-phosphate) by esterifying an acyl-group to the sn-2 position of the glycerol backbone. Next, magnesium-dependent phosphatidate phosphatase catalyzes the conversion of phosphatidic acid into diacylglycerol. Last, the enzyme diacylglycerol O-acyltransferase synthesizes triacylglycerol from diacylglycerol and a fatty acyl-CoA.

Reactions and transport
1. NADH + Dihydroxyacetone phosphate + Hydrogen Ion => NAD + Glycerol 3-phosphate; enzyme: Glycerol-3-phosphate dehydrogenase [NAD(+)], cytoplasmic (Gpd1)
2. Gondoyl-CoA + Glycerol 3-phosphate => Coenzyme A + LPA(20:1(11Z)/0:0); enzyme: Glycerol-3-phosphate acyltransferase 1, mitochondrial (Gpam)
3. Transport: LPA(20:1(11Z)/0:0) [Mitochondrial Outer Membrane] => LPA(20:1(11Z)/0:0) [Endoplasmic Reticulum Membrane]
4. Gondoyl-CoA + LPA(20:1(11Z)/0:0) => Coenzyme A + PA(20:1(11Z)/20:1(11Z)); enzyme: 1-acyl-sn-glycerol-3-phosphate acyltransferase beta (Agpat2)
5. Water + PA(20:1(11Z)/20:1(11Z)) => Phosphate + DG(20:1(11Z)/20:1(11Z)/0:0); enzyme: Phosphatidate phosphatase LPIN1 (Lpin1)
6. Gondoyl-CoA + DG(20:1(11Z)/20:1(11Z)/0:0) => Coenzyme A + TG(20:1(11Z)/20:1(11Z)/20:1(11Z)); enzyme: Diacylglycerol O-acyltransferase 1 (Dgat1)

Linked pathways
Glycolysis via Dihydroxyacetone phosphate

Proteins
Diacylglycerol O-acyltransferase 1 (Dgat1, Q9Z2A7); Glycerol-3-phosphate acyltransferase 1, mitochondrial (Gpam, Q61586); Phosphatidate phosphatase LPIN1 (Lpin1, Q91ZP3); 1-acyl-sn-glycerol-3-phosphate acyltransferase beta (Agpat2, Q8K3K7); Glycerol-3-phosphate dehydrogenase [NAD(+)], cytoplasmic (Gpd1, P13707)

Metabolites
Coenzyme A; DG(20:1(11Z)/20:1(11Z)/0:0); Dihydroxyacetone phosphate; Glycerol 3-phosphate; Gondoyl-CoA; Hydrogen Ion; LPA(20:1(11Z)/0:0); NAD; NADH; PA(20:1(11Z)/20:1(11Z)); Phosphate; TG(20:1(11Z)/20:1(11Z)/20:1(11Z)); Water

References
PMID 8944226, PMID 3027100, PMID 3755721, PMID 3015943, PMID 11792863, PMID 11138012, PMID 16141072

Pathway: De Novo Triacylglycerol Biosynthesis TG(20:1(11Z)/20:1(11Z)/20:1(11Z)) (SMP0067588, PW068598)